761 (emmaatlls/git_repository_emma): Alternate Carbon, Levulinate Metabolism
Organism: an organism or community that the file does not name
7 reactions and 1 gene.
The model file names no subsystems; reactions are grouped by the subsystem or pathway that their identifiers have in BiGG, VMH, KEGG or MetaCyc, so a group may be only a fragment of its pathway.

1. Levulinate CoA ligase (LEVUACOAL)
   4 Oxopentanoate + ATP + CoA → 4 Oxopentanoyl CoA + AMP + Diphosphate  (cytosol)

2. 4 Oxopentanoyl CoA 4 dehydrogenase (NAD) (4OXPTCOADHx)
   4 Oxopentanoyl CoA + H+ + NADH → 4 Hydroxypentanoyl CoA + NAD+  (cytosol)
   Genes: CMKDEE_00551

3. 4 Hydroxypentanoyl CoA kinase (4HPTNCOAK)
   4 Hydroxypentanoyl CoA + ATP → 4 Phosphooxypentanoyl CoA + ADP + H+  (cytosol)

4. 4 (Phosphooxy pentanoyl CoA mutase (4POPCOAM)
   4 Phosphooxypentanoyl CoA → 3 Pentenoyl CoA + Phosphate  (cytosol)

5. 4 (Phosphooxy pentanoyl CoA mutase (4POPCOAM2)
   3 Pentenoyl CoA ⇌ 2 Pentenoyl CoA  (cytosol)

6. 4 (Phosphooxy pentanoyl CoA mutase (4POPCOAM3)
   2 Pentenoyl CoA + H2O → 3-Hydroxypentoyl-CoA  (cytosol)

7. 4 Oxopentanoyl CoA 4 dehydrogenase (NADP) (4OXPTCOADHy)
   4 Oxopentanoyl CoA + H+ + NADPH → 4 Hydroxypentanoyl CoA + NADP+  (cytosol)
   Genes: CMKDEE_00551